Sulfur metabolism in Homo sapiens
Subsystem of blankName (saracardoso/Metabolic_Models), a genome-scale metabolic model of Homo sapiens. It holds 8 reactions and 7 genes.

1. MAR03861, EC 2.6.1.1
   3-sulfinoalanine + AKG + H+ -> 3-sulfinylpyruvic acid + glutamate  (cytosol)
   Genes: GOT1
   KEGG R02619

2. MAR03851
   3-sulfinylpyruvic acid + H2O -> H+ + pyruvate + sulfite  (cytosol)
   KEGG R04861; MetaNetX MNXR109172

3. MAR03866
   3-sulfinylpyruvic acid + H2O -> H+ + pyruvate + sulfite  (mitochondria)
   KEGG R04861 Closed in the default model.

4. MAR03915, EC 2.1.1.8
   SAM + THF -> 5-methyl-THF + SAH  (cytosol)
   Genes: HNMT Closed in the default model.

5. MAR04084, EC 3.1.3.7
   H2O + PAP -> AMP + Pi  (cytosol)
   Genes: BPNT2 or BPNT1
   Evidence: PMID 10224133
   KEGG R00188; MetaNetX MNXR96321

6. MAR04187, EC 3.1.3.7
   H2O + PAPS -> adenylyl sulfate + Pi  (cytosol)
   Genes: BPNT2 or BPNT1
   Evidence: PMID 10224133
   KEGG R00508; MetaNetX MNXR96322 Closed in the default model.

7. MAR04701, EC 1.5.8.4
   dimethylglycine + H+ + SAH -> SAM + sarcosine  (cytosol)
   Genes: SARDH or DMGDH
   KEGG R07243; MetaNetX MNXR110928 Closed in the default model.

8. MAR04840, EC 1.1.1.50
   H2O + H2S2O3 -> 2 H+ + H2S + sulfate  (cytosol)
   Genes: AKR1C4
   KEGG R00864; MetaNetX MNXR105387

Genes: GOT1, HNMT, BPNT2, BPNT1, SARDH, DMGDH, AKR1C4